Carbon fixation in photosynthetic organisms in [Ruminococcus] sp. 2789STDY5608817 / [Eubacterium] sp. 2789STDY5834872 (metagenomic species pangenome msp_0655)
Subsystem of Gut microbiome atlas model msp_0655, a genome-scale metabolic model of [Ruminococcus] sp. 2789STDY5608817 / [Eubacterium] sp. 2789STDY5834872 (metagenomic species pangenome msp_0655). It holds 3 reactions.
The model file names no subsystems; reactions are grouped by the subsystem or pathway that their identifiers have in BiGG, VMH, KEGG or MetaCyc, so a group may be only a fragment of its pathway.

- H2O + CO2 + D-Ribulose 1,5-bisphosphate → 2 H+ + 2 3-Phosphoglycerate in the cytosol. D-Ribulose 1,5-bisphosphate carboxy-lyase (dimerizing) (EC 4.1.1.39), no gene assigned.
- D-fructose-6-phosphate + Glyceraldehyde3-phosphate ⇌ D-Xylulose5-phosphate + D-Erythrose4-phosphate in the cytosol. D-Fructose 6-phosphate:D-glyceraldehyde-3-phosphate glycolaldehyde (EC 2.2.1.1), no gene assigned.
- Sedoheptulose 1,7-bisphosphate ⇌ Glycerone-phosphate + D-Erythrose4-phosphate in the cytosol. Sedoheptulose 1,7-bisphosphate D-glyceraldehyde-3-phosphate-lyase (EC 4.1.2.13), no gene assigned.